# Metabolic pathways - Acinetobacter sp. TGL-Y2 (part 6 of 7)
KEGG pathway acv01100
Organism: Acinetobacter sp. TGL-Y2 (Prokaryotes > Bacteria > other Gammaproteobacteria > Acinetobacter)
Genes are placed on KEGG's reference pathway by orthology. The organism may not use every step.

Further reactions
- 2-Methylprop-2-enoyl-CoA <=> (S)-3-Hydroxyisobutyryl-CoA. 2-Methylprop-2-enoyl-CoA + H2O <=> (S)-3-Hydroxyisobutyryl-CoA (R04224, EC 4.2.1.17). Catalysed by enoyl-CoA hydratase: AMD27_09430; 3-hydroxyacyl-CoA dehydrogenase / enoyl-CoA hydratase / 3-hydroxybutyryl-CoA epimerase: AMD27_03115; 3-hydroxyacyl-CoA dehydrogenase / enoyl-CoA hydratase / 3-hydroxybutyryl-CoA epimerase / enoyl-CoA isomerase: fadB, AMD27_05720.
- (S)-3-Hydroxyisobutyrate <=> (S)-Methylmalonate semialdehyde. (S)-3-Hydroxyisobutyrate + NAD+ <=> (S)-Methylmalonate semialdehyde + NADH + H+ (R05066, EC 1.1.1.31). Catalysed by 3-hydroxyisobutyrate dehydrogenase: AMD27_07410, AMD27_09445, AMD27_12440.
- (S)-Methylmalonate semialdehyde <=> Propanoyl-CoA. (S)-Methylmalonate semialdehyde + CoA + NAD+ <=> Propanoyl-CoA + CO2 + NADH + H+ (R00935, EC 1.2.1.27). Catalysed by malonate-semialdehyde dehydrogenase (acetylating) / methylmalonate-semialdehyde dehydrogenase: AMD27_09450.
- (S)-Methylmalonate semialdehyde <=> Methylmalonate. (S)-Methylmalonate semialdehyde + NAD+ + H2O <=> Methylmalonate + NADH + H+ (R03869, EC 1.2.1.3). Catalysed by aldehyde dehydrogenase (NAD+): AMD27_06735.
- (9Z,12Z,15Z)-Octadecatrienoic acid <=> Phosphatidylcholine. Phosphatidylcholine + H2O <=> 1-Acyl-sn-glycero-3-phosphocholine + (9Z,12Z,15Z)-Octadecatrienoic acid (R07859, EC 3.1.1.4). Catalysed by phospholipase A1/A2: AMD27_07565.
- (9Z,12Z,15Z)-Octadecatrienoic acid <=> Phosphatidylcholine. Phosphatidylcholine + H2O <=> 2-Acyl-sn-glycero-3-phosphocholine + (9Z,12Z,15Z)-Octadecatrienoic acid (R07860, EC 3.1.1.32). Catalysed by phospholipase A1/A2: AMD27_07565.
- D-Phenylalanine <=> Phenylpyruvate. D-Phenylalanine + H2O + Quinone <=> Phenylpyruvate + Ammonia + Hydroquinone (R01374, EC 1.4.5.1). Catalysed by D-amino-acid dehydrogenase: AMD27_03480, AMD27_09105, AMD27_09115.
- 2-Phenylacetamide <=> Phenylacetic acid. 2-Phenylacetamide + H2O <=> Phenylacetic acid + Ammonia (R02540, EC 3.5.1.4). Catalysed by amidase: amiE (AMD27_03690).
- Itaconate <=> Itaconyl-CoA. ATP + Itaconate + CoA <=> ADP + Orthophosphate + Itaconyl-CoA (R02404, EC 6.2.1.5). Catalysed by succinyl-CoA synthetase alpha subunit: AMD27_04680; succinyl-CoA synthetase beta subunit: sucC.
- GTP <=> GMP. GTP + H2O <=> GMP + Diphosphate (R00426, EC 3.6.1.9). Catalysed by nucleoside triphosphate diphosphatase: AMD27_02640.
- GTP <=> Guanosine 3'-diphosphate 5'-triphosphate. ATP + GTP <=> AMP + Guanosine 3'-diphosphate 5'-triphosphate (R00429, EC 2.7.6.5). Catalysed by GTP pyrophosphokinase: AMD27_02630; GTP diphosphokinase / guanosine-3',5'-bis(diphosphate) 3'-diphosphatase: AMD27_01575.
- Guanosine 3'-diphosphate 5'-triphosphate <=> Guanosine 3',5'-bis(diphosphate). Guanosine 3'-diphosphate 5'-triphosphate + H2O <=> Guanosine 3',5'-bis(diphosphate) + Orthophosphate (R03409, EC 3.6.1.11, 3.6.1.40). Catalysed by exopolyphosphatase / guanosine-5'-triphosphate,3'-diphosphate pyrophosphatase: AMD27_02805.
- Guanosine 3',5'-bis(diphosphate) <=> GDP. Guanosine 3',5'-bis(diphosphate) + H2O <=> GDP + Diphosphate (R00336, EC 3.1.7.2). Catalysed by GTP diphosphokinase / guanosine-3',5'-bis(diphosphate) 3'-diphosphatase: AMD27_01575.
- GTP <=> 3',5'-Cyclic GMP. GTP <=> 3',5'-Cyclic GMP + Diphosphate (R00434, EC 4.6.1.1). Catalysed by adenylate cyclase: AMD27_08775.
- Guanine <=> GMP. GMP + Diphosphate <=> Guanine + 5-Phospho-alpha-D-ribose 1-diphosphate (R01229, EC 2.4.2.22, 2.4.2.8). Catalysed by hypoxanthine phosphoribosyltransferase: AMD27_16130; xanthine phosphoribosyltransferase: AMD27_13830.
- Xanthine <=> Xanthosine 5'-phosphate. Xanthosine 5'-phosphate + Diphosphate <=> Xanthine + 5-Phospho-alpha-D-ribose 1-diphosphate (R02142, EC 2.4.2.22, 2.4.2.8). Catalysed by hypoxanthine phosphoribosyltransferase: AMD27_16130; xanthine phosphoribosyltransferase: AMD27_13830.
- Xanthosine 5'-phosphate <=> Xanthosine. Xanthosine 5'-phosphate + H2O <=> Xanthosine + Orthophosphate (R02719, EC 3.1.3.5). Catalysed by 5'/3'-nucleotidase: AMD27_10490; 5'-nucleotidase / UDP-sugar diphosphatase: AMD27_07305.
- Xanthosine <=> Xanthine. Xanthosine + Orthophosphate <=> Xanthine + alpha-D-Ribose 1-phosphate (R02297, EC 2.4.2.1). Catalysed by purine/pyrimidine-nucleoside phosphorylase: AMD27_01430.
- dGTP <=> dGMP. dGTP + H2O <=> dGMP + Diphosphate (R01855, EC 3.6.1.-). Catalysed by XTP/dITP diphosphohydrolase: AMD27_02320.
- dGTP <=> Deoxyguanosine. dGTP + H2O <=> Deoxyguanosine + Triphosphate (R01856, EC 3.1.5.1). Catalysed by dGTPase: AMD27_10575.
- Deoxyguanosine <=> dGMP. dGMP + H2O <=> Deoxyguanosine + Orthophosphate (R01968, EC 3.1.3.5). Catalysed by 5'/3'-nucleotidase: AMD27_10490; 5'-nucleotidase / UDP-sugar diphosphatase: AMD27_07305.
- Dihydrofolate <=> Folate. Dihydrofolate + NAD+ <=> Folate + NADH + H+ (R02235, EC 1.5.1.3). Catalysed by dihydrofolate reductase: AMD27_02260.
- Folate <=> Tetrahydrofolate. Tetrahydrofolate + 2 NAD+ <=> Folate + 2 NADH + 2 H+ (R00937, EC 1.5.1.3). Catalysed by dihydrofolate reductase: AMD27_02260.
- Tetrahydrofolate <=> 10-Formyltetrahydrofolate. 10-Formyltetrahydrofolate + H2O <=> Formate + Tetrahydrofolate (R00944, EC 3.5.1.10). Catalysed by formyltetrahydrofolate deformylase: AMD27_02225.
- Folinic acid <=> 5,10-Methenyltetrahydrofolate. ATP + Folinic acid + H+ <=> ADP + Orthophosphate + 5,10-Methenyltetrahydrofolate (R02301, EC 6.3.3.2). Catalysed by 5-formyltetrahydrofolate cyclo-ligase: AMD27_04770.
- Tetrahydrofolate <=> 10-Formyltetrahydrofolate. L-Methionyl-tRNA + 10-Formyltetrahydrofolate <=> Tetrahydrofolate + N-Formylmethionyl-tRNA (R03940, EC 2.1.2.9). Catalysed by methionyl-tRNA formyltransferase: AMD27_00160.
- Tetrahydrofolate <=> 5,10-Methenyltetrahydrofolate. 5'-Phosphoribosylglycinamide + 5,10-Methenyltetrahydrofolate + H2O <=> 5'-Phosphoribosyl-N-formylglycinamide + Tetrahydrofolate (R04326, EC 2.1.2.2). Catalysed by phosphoribosylglycinamide formyltransferase 1: AMD27_05090.
- Folate <=> Tetrahydrofolate. Tetrahydrofolate + 2 NADP+ <=> Folate + 2 NADPH + 2 H+ (R00940, EC 1.5.1.3). Catalysed by dihydrofolate reductase: AMD27_02260.
- Dihydrofolate <=> Folate. Dihydrofolate + NADP+ <=> Folate + NADPH + H+ (R02236, EC 1.5.1.3). Catalysed by dihydrofolate reductase: AMD27_02260.
- L-Methionine <=> Methanethiol. O-Acetyl-L-homoserine + Methanethiol <=> L-Methionine + Acetate (R00651, EC 2.5.1.49). Catalysed by O-acetylhomoserine (thiol)-lyase: AMD27_14725.
- Thiosulfate <=> Sulfite. Thiosulfate + Cyanide ion <=> Sulfite + Thiocyanate (R01931, EC 2.8.1.1). Catalysed by thiosulfate/3-mercaptopyruvate sulfurtransferase: AMD27_15560.
- P1,P4-Bis(5'-adenosyl)tetraphosphate <=> ADP. P1,P4-Bis(5'-adenosyl)tetraphosphate + H2O <=> 2 ADP (R00125, EC 3.6.1.41). Catalysed by bis(5'-nucleosyl)-tetraphosphatase (symmetrical): AMD27_03010.
- Adenosine <=> Adenine. Adenosine + Orthophosphate <=> Adenine + alpha-D-Ribose 1-phosphate (R01561, EC 2.4.2.1). Catalysed by purine-nucleoside/S-methyl-5'-thioadenosine phosphorylase / adenosine deaminase: AMD27_04535; purine/pyrimidine-nucleoside phosphorylase: AMD27_01430.
- AMP <=> Adenine. AMP + Diphosphate <=> Adenine + 5-Phospho-alpha-D-ribose 1-diphosphate (R00190, EC 2.4.2.7). Catalysed by adenine phosphoribosyltransferase: AMD27_04180.
- ATP <=> AMP. ATP + H2O <=> AMP + Diphosphate (R00087, EC 3.6.1.9). Catalysed by nucleoside triphosphate diphosphatase: AMD27_02640.
- ATP <=> 3',5'-Cyclic AMP. ATP <=> 3',5'-Cyclic AMP + Diphosphate (R00089, EC 4.6.1.1). Catalysed by adenylate cyclase: AMD27_08775.
- 3',5'-Cyclic AMP <=> AMP. 3',5'-Cyclic AMP + H2O <=> AMP (R00191, EC 3.1.4.53). Catalysed by 3',5'-cyclic-AMP phosphodiesterase: AMD27_01070.
- dADP <=> dAMP. ATP + dAMP <=> ADP + dADP (R01547, EC 2.7.4.3). Catalysed by adenylate kinase: AMD27_04720.
- dAMP <=> Deoxyadenosine. dAMP + H2O <=> Deoxyadenosine + Orthophosphate (R02088, EC 3.1.3.5). Catalysed by 5'/3'-nucleotidase: AMD27_10490; 5'-nucleotidase / UDP-sugar diphosphatase: AMD27_07305.
- Dimethyl sulfone <=> Methanesulfonic acid. Dimethyl sulfone + 2 Reduced FMN + 2 Oxygen <=> Methanesulfonic acid + Formaldehyde + 2 FMN + 2 H2O (R10203, EC 1.14.14.35). Catalysed by dimethylsulfone monooxygenase: AMD27_15075.
- Methanesulfonic acid <=> Sulfite. Methanesulfonic acid + Reduced FMN + Oxygen <=> FMN + Sulfite + H2O + Formaldehyde (R10206, EC 1.14.14.34, 1.14.14.5). Catalysed by FMN reductase: AMD27_15070; alkanesulfonate monooxygenase: AMD27_15860.
- Cob(I)yrinate a,c diamide <=> Adenosyl cobyrinate a,c diamide. Cob(I)yrinate a,c diamide + ATP <=> Adenosyl cobyrinate a,c diamide + Triphosphate (R05220, EC 2.5.1.17). Catalysed by cob(I)alamin adenosyltransferase: AMD27_12855.
- 1-(5'-Phosphoribosyl)-5-amino-4-imidazolecarboxamide <=> 5-Amino-4-imidazolecarboxyamide. 1-(5'-Phosphoribosyl)-5-amino-4-imidazolecarboxamide + Diphosphate <=> 5-Amino-4-imidazolecarboxyamide + 5-Phospho-alpha-D-ribose 1-diphosphate (R04378, EC 2.4.2.7). Catalysed by adenine phosphoribosyltransferase: AMD27_04180.
- Hypoxanthine <=> Adenine. Adenine + H2O <=> Hypoxanthine + Ammonia (R01244, EC 3.5.4.2). Catalysed by adenine deaminase: AMD27_10335.
- IMP <=> Hypoxanthine. IMP + Diphosphate <=> Hypoxanthine + 5-Phospho-alpha-D-ribose 1-diphosphate (R01132, EC 2.4.2.8). Catalysed by hypoxanthine phosphoribosyltransferase: AMD27_16130.
- Dimethylallyl diphosphate <=> tRNA containing 6-isopentenyladenosine. Dimethylallyl diphosphate + tRNA adenine <=> Diphosphate + tRNA containing 6-isopentenyladenosine (R01122, EC 2.5.1.75). Catalysed by tRNA dimethylallyltransferase: AMD27_09715.
- 3-Methyl-2-oxobutanoic acid <=> L-Valine. L-Valine + Pyruvate <=> 3-Methyl-2-oxobutanoic acid + L-Alanine (R01215, EC 2.6.1.66). Catalysed by alanine-synthesizing transaminase: AMD27_06460.
- D-Fructose 1-phosphate <=> Glycerone phosphate. D-Fructose 1-phosphate <=> Glycerone phosphate + D-Glyceraldehyde (R02568, EC 4.1.2.13). Catalysed by fructose-bisphosphate aldolase, class II: AMD27_07245.
- CTP <=> CMP. CTP + H2O <=> CMP + Diphosphate (R00515, EC 3.6.1.9, 3.6.1.-). Catalysed by nucleoside triphosphate diphosphatase: AMD27_02640; nucleoside triphosphate pyrophosphatase: AMD27_11865.
- CMP <=> Cytidine. CMP + H2O <=> Cytidine + Orthophosphate (R00511, EC 3.1.3.5). Catalysed by 5'/3'-nucleotidase: AMD27_10490; 5'-nucleotidase / UDP-sugar diphosphatase: AMD27_07305.
- Cytidine <=> Cytosine. Cytidine + Orthophosphate <=> Cytosine + alpha-D-Ribose 1-phosphate (R02296, EC 2.4.2.2). Catalysed by purine/pyrimidine-nucleoside phosphorylase: AMD27_01430.
- CDP <=> CMP. ATP + CMP <=> ADP + CDP (R00512, EC 2.7.4.25). Catalysed by CMP/dCMP kinase: AMD27_09580.
- dCTP <=> dUTP. dCTP + H2O <=> dUTP + Ammonia (R02325, EC 3.5.4.13). Catalysed by dCTP deaminase: dcd (AMD27_12180).
- dUDP <=> dUMP. ATP + dUMP <=> ADP + dUDP (R02098, EC 2.7.4.9). Catalysed by dTMP kinase: AMD27_05835.
- L-Serine <=> D-Serine (R00589, EC 5.1.1.10). Catalysed by amino-acid racemase: AMD27_11180.
- L-Serine <=> 5,10-Methylenetetrahydromethanopterin. L-Serine + 5,6,7,8-Tetrahydromethanopterin <=> 5,10-Methylenetetrahydromethanopterin + Glycine + H2O (R09099, EC 2.1.2.1). Catalysed by glycine hydroxymethyltransferase: glyA.
- N-Acetyl-D-glucosamine <=> N-Acetyl-alpha-D-glucosamine 1-phosphate. N-Acetyl-D-glucosamine + ATP <=> N-Acetyl-alpha-D-glucosamine 1-phosphate + ADP (R08968, EC 2.7.1.162, 2.7.1.-). Catalysed by N-acetylmuramate 1-kinase: AMD27_09695.
- Chitobiose <=> N-Acetyl-D-glucosamine. Chitobiose + H2O <=> 2 N-Acetyl-D-glucosamine (R00022, EC 3.2.1.52). Catalysed by beta-N-acetylhexosaminidase: AMD27_02445.
- Uroporphyrinogen I <=> Coproporphyrinogen I. Uroporphyrinogen I <=> Coproporphyrinogen I + 4 CO2 (R04972, EC 4.1.1.37). Catalysed by uroporphyrinogen decarboxylase: AMD27_11330.
- Heme <=> Heme O. Heme + H2O + trans,trans-Farnesyl diphosphate <=> Heme O + Diphosphate (R07411, EC 2.5.1.141). Catalysed by heme o synthase: AMD27_06620.
- Hydroxyproline <=> L-1-Pyrroline-3-hydroxy-5-carboxylate. Hydroxyproline + NAD+ <=> L-1-Pyrroline-3-hydroxy-5-carboxylate + NADH + H+ (R03291, EC 1.5.1.2). Catalysed by pyrroline-5-carboxylate reductase: AMD27_02820.
- Hydroxyproline <=> L-1-Pyrroline-3-hydroxy-5-carboxylate. Hydroxyproline + NADP+ <=> L-1-Pyrroline-3-hydroxy-5-carboxylate + NADPH + H+ (R03293, EC 1.5.1.2). Catalysed by pyrroline-5-carboxylate reductase: AMD27_02820.
- alpha-D-Ribose 1-phosphate <=> D-Ribose 5-phosphate (R01057, EC 5.4.2.2). Catalysed by phosphomannomutase / phosphoglucomutase: AMD27_03620.
- UMP <=> UTP. UTP + H2O <=> UMP + Diphosphate (R00662, EC 3.6.1.9, 3.6.1.-). Catalysed by nucleoside triphosphate diphosphatase: AMD27_02640; nucleoside triphosphate pyrophosphatase: AMD27_11865.
- UMP <=> Uridine. UMP + H2O <=> Uridine + Orthophosphate (R00963, EC 3.1.3.5). Catalysed by 5'/3'-nucleotidase: AMD27_10490; 5'-nucleotidase / UDP-sugar diphosphatase: AMD27_07305.
- UMP <=> Uracil. UMP + Diphosphate <=> Uracil + 5-Phospho-alpha-D-ribose 1-diphosphate (R00966, EC 2.4.2.9). Catalysed by uracil phosphoribosyltransferase: upp (AMD27_12310).
- Thiamin diphosphate <=> Thiamin monophosphate. Thiamin diphosphate + H2O <=> Thiamin monophosphate + Orthophosphate (R00615, EC 3.6.1.-). Catalysed by ribosome biogenesis GTPase / thiamine phosphate phosphatase: AMD27_13600.
- Thiamin diphosphate <=> Thiamin triphosphate. Thiamin diphosphate + ADP <=> Thiamin triphosphate + AMP (R11319, EC 2.7.4.3). Catalysed by adenylate kinase: AMD27_04720.
- Inositol 1-phosphate <=> myo-Inositol. Inositol 1-phosphate + H2O <=> myo-Inositol + Orthophosphate (R01185, EC 3.1.3.25). Catalysed by myo-inositol-1(or 4)-monophosphatase: AMD27_14205.
- Menaquinone <=> Menaquinol. Menaquinone + H+ + NADH <=> Menaquinol + NAD+ (R02964, EC 1.6.5.2). Catalysed by NAD(P)H dehydrogenase (quinone): AMD27_04540, AMD27_13840; NAD(P)H dehydrogenase (quinone): AMD27_06555.
- 2-Polyprenyl-6-methoxyphenol <=> 2-Polyprenyl-6-methoxy-1,4-benzoquinone. 2-Polyprenyl-6-methoxyphenol + Oxygen <=> 2-Polyprenyl-6-methoxy-1,4-benzoquinone + H2O (R08773, EC 1.14.13.-). Catalysed by 2-octaprenyl-6-methoxyphenol hydroxylase: AMD27_04875.
- 2-Polyprenyl-6-methoxy-1,4-benzoquinone <=> 2-Polyprenyl-3-methyl-6-methoxy-1,4-benzoquinone. 2-Polyprenyl-6-methoxy-1,4-benzoquinone + S-Adenosyl-L-methionine <=> 2-Polyprenyl-3-methyl-6-methoxy-1,4-benzoquinone + S-Adenosyl-L-homocysteine (R08774). Catalysed by demethylmenaquinone methyltransferase / 2-methoxy-6-polyprenyl-1,4-benzoquinol methylase: AMD27_14525.
- 2-Polyprenyl-3-methyl-6-methoxy-1,4-benzoquinone <=> 2-Polyprenyl-3-methyl-5-hydroxy-6-methoxy-1,4-benzoquinone. 2-Polyprenyl-3-methyl-6-methoxy-1,4-benzoquinone + Reduced acceptor + Oxygen <=> 2-Polyprenyl-3-methyl-5-hydroxy-6-methoxy-1,4-benzoquinone + Acceptor + H2O (R08775, EC 1.14.13.-). Catalysed by 3-demethoxyubiquinol 3-hydroxylase: AMD27_09815.
- Links Ubiquinol and Ubiquinone. 2 Ubiquinol + Oxygen + 4 H+ <=> 2 Ubiquinone + 2 H2O + 4 H+ (R11325, EC 7.1.1.7). Catalysed by cytochrome bd ubiquinol oxidase subunit I: AMD27_07535; cytochrome bd ubiquinol oxidase subunit II: AMD27_07530.
- Links Ubiquinol and Ubiquinone. 2 Ubiquinol + Oxygen + 8 H+ <=> 2 Ubiquinone + 2 H2O + 8 H+ (R11335, EC 7.1.1.3). Catalysed by cytochrome o ubiquinol oxidase subunit II: AMD27_06640; cytochrome o ubiquinol oxidase subunit I: AMD27_06635.
- meso-2,6-Diaminoheptanedioate <=> UDP-N-acetylmuramoyl-L-alanyl-gamma-D-glutamyl-meso-2,6-diaminopimelate. ATP + UDP-N-acetylmuramoyl-L-alanyl-D-glutamate + meso-2,6-Diaminoheptanedioate <=> ADP + Orthophosphate + UDP-N-acetylmuramoyl-L-alanyl-gamma-D-glutamyl-meso-2,6-diaminopimelate (R02788, EC 6.3.2.13). Catalysed by UDP-N-acetylmuramoyl-L-alanyl-D-glutamate--2,6-diaminopimelate ligase: AMD27_14665.
- UDP-N-acetylmuramoyl-L-alanyl-gamma-D-glutamyl-meso-2,6-diaminopimelate <=> UDP-N-acetylmuramoyl-L-alanyl-D-glutamyl-6-carboxy-L-lysyl-D-alanyl-D-alanine. ATP + UDP-N-acetylmuramoyl-L-alanyl-gamma-D-glutamyl-meso-2,6-diaminopimelate + D-Alanyl-D-alanine <=> ADP + Orthophosphate + UDP-N-acetylmuramoyl-L-alanyl-D-glutamyl-6-carboxy-L-lysyl-D-alanyl-D-alanine (R04617, EC 6.3.2.10). Catalysed by UDP-N-acetylmuramoyl-tripeptide--D-alanyl-D-alanine ligase: AMD27_14660.
- UDP-N-acetylmuramoyl-L-alanyl-D-glutamyl-6-carboxy-L-lysyl-D-alanyl-D-alanine <=> Undecaprenyl-diphospho-N-acetylmuramoyl-L-alanyl-D-glutamyl-meso-2,6-diaminopimeloyl-D-alanyl-D-alanine. UDP-N-acetylmuramoyl-L-alanyl-D-glutamyl-6-carboxy-L-lysyl-D-alanyl-D-alanine + di-trans,poly-cis-Undecaprenyl phosphate <=> UMP + Undecaprenyl-diphospho-N-acetylmuramoyl-L-alanyl-D-glutamyl-meso-2,6-diaminopimeloyl-D-alanyl-D-alanine (R05630, EC 2.7.8.13). Catalysed by phospho-N-acetylmuramoyl-pentapeptide-transferase: AMD27_14655.
- Undecaprenyl-diphospho-N-acetylmuramoyl-L-alanyl-D-glutamyl-meso-2,6-diaminopimeloyl-D-alanyl-D-alanine <=> Undecaprenyl-diphospho-N-acetylmuramoyl-(N-acetylglucosamine)-L-alanyl-D-glutamyl-meso-2,6-diaminopimeloyl-D-alanyl-D-alanine. Undecaprenyl-diphospho-N-acetylmuramoyl-L-alanyl-D-glutamyl-meso-2,6-diaminopimeloyl-D-alanyl-D-alanine + UDP-N-acetyl-alpha-D-glucosamine <=> Undecaprenyl-diphospho-N-acetylmuramoyl-(N-acetylglucosamine)-L-alanyl-D-glutamyl-meso-2,6-diaminopimeloyl-D-alanyl-D-alanine + UDP (R05032, EC 2.4.1.227). Catalysed by UDP-N-acetylglucosamine--N-acetylmuramyl-(pentapeptide) pyrophosphoryl-undecaprenol N-acetylglucosamine transferase: murG (AMD27_15330).
- UDP-glucose <=> D-Glucose 1-phosphate. UDP-glucose + H2O <=> UMP + D-Glucose 1-phosphate (R00287, EC 3.6.1.9). Catalysed by nucleoside triphosphate diphosphatase: AMD27_02640.
- UDP-glucose <=> alpha,alpha'-Trehalose 6-phosphate. UDP-glucose + alpha-D-Glucose 6-phosphate <=> UDP + alpha,alpha'-Trehalose 6-phosphate (R02737, EC 2.4.1.15). Catalysed by trehalose 6-phosphate synthase: AMD27_07735.
- alpha,alpha'-Trehalose 6-phosphate <=> alpha,alpha-Trehalose. alpha,alpha'-Trehalose 6-phosphate + H2O <=> alpha,alpha-Trehalose + Orthophosphate (R02778, EC 3.1.3.12). Catalysed by trehalose 6-phosphate phosphatase: AMD27_07740.
- D-Glucuronolactone <=> D-Glucarate. D-Glucuronolactone + NAD+ + 2 H2O <=> D-Glucarate + NADH + H+ (R02957, EC 1.2.1.3). Catalysed by aldehyde dehydrogenase (NAD+): AMD27_06735.
- O-Succinyl-L-homoserine <=> L-Homocysteine. O-Succinyl-L-homoserine + Hydrogen sulfide <=> L-Homocysteine + Succinate (R01288, EC 2.5.1.-). Catalysed by O-succinylhomoserine sulfhydrylase: AMD27_07420.
- Toluate <=> cis-1,2-Dihydroxy-4-methylcyclohexa-3,5-diene-1-carboxylate. Toluate + Oxygen + NADPH + H+ <=> cis-1,2-Dihydroxy-4-methylcyclohexa-3,5-diene-1-carboxylate + NADP+ (R05291, EC 1.14.12.-). Catalysed by benzoate/toluate 1,2-dioxygenase subunit alpha: AMD27_07860; benzoate/toluate 1,2-dioxygenase subunit beta: AMD27_07855; benzoate/toluate 1,2-dioxygenase reductase component: AMD27_07850.
- cis-1,2-Dihydroxy-4-methylcyclohexa-3,5-diene-1-carboxylate <=> 4-Methylcatechol. cis-1,2-Dihydroxy-4-methylcyclohexa-3,5-diene-1-carboxylate + NADP+ <=> 4-Methylcatechol + CO2 + NADPH + H+ (R05293, EC 1.3.1.67). Catalysed by dihydroxycyclohexadiene carboxylate dehydrogenase: AMD27_07845.
- Indole-3-acetaldehyde <=> Indole-3-acetate. Indole-3-acetaldehyde + NAD+ + H2O <=> Indole-3-acetate + NADH + H+ (R02678, EC 1.2.1.3). Catalysed by aldehyde dehydrogenase (NAD+): AMD27_06735.
- (Indol-3-yl)acetamide <=> Indole-3-acetate. (Indol-3-yl)acetamide + H2O <=> Indole-3-acetate + Ammonia (R03096, EC 3.5.1.4). Catalysed by amidase: amiE.
- 3-Oxoadipyl-CoA <=> 3-Oxoadipate. Succinyl-CoA + 3-Oxoadipate <=> Succinate + 3-Oxoadipyl-CoA (R02990, EC 2.8.3.6). Catalysed by 3-oxoadipate CoA-transferase, alpha subunit: AMD27_07835; 3-oxoadipate CoA-transferase, beta subunit: AMD27_07830.
- 3-Hydroxyanthranilate <=> Cinnavalininate. 2 3-Hydroxyanthranilate + 4 Oxygen <=> Cinnavalininate + 2 Superoxide + 2 Hydrogen peroxide + 2 H+ (R02670, EC 1.11.1.6). Catalysed by catalase: AMD27_01940, katE (AMD27_07705), AMD27_15575.
- Nicotinate D-ribonucleotide <=> Nicotinate. Nicotinate D-ribonucleotide + Diphosphate + ADP + Orthophosphate <=> Nicotinate + 5-Phospho-alpha-D-ribose 1-diphosphate + ATP + H2O + H+ (R01724, EC 6.3.4.21). Catalysed by nicotinate phosphoribosyltransferase: AMD27_15565.
- Nicotinate <=> Nicotinamide. Nicotinamide + H2O <=> Nicotinate + Ammonia (R01268, EC 3.5.1.19). Catalysed by nicotinamidase/pyrazinamidase: AMD27_15740.
- Nicotinate D-ribonucleotide <=> Deamino-NAD+. Deamino-NAD+ + H2O <=> AMP + Nicotinate D-ribonucleotide (R03004, EC 3.6.1.22, 3.6.1.9). Catalysed by NAD+ diphosphatase: AMD27_04915; nucleoside triphosphate diphosphatase: AMD27_02640.
- Nicotinate D-ribonucleotide <=> Nicotinate D-ribonucleoside. Nicotinate D-ribonucleotide + H2O <=> Nicotinate D-ribonucleoside + Orthophosphate (R03346, EC 3.1.3.5). Catalysed by 5'/3'-nucleotidase: AMD27_10490; 5'-nucleotidase / UDP-sugar diphosphatase: AMD27_07305.
- NAD+ <=> NADP+. ATP + NAD+ <=> ADP + NADP+ (R00104, EC 2.7.1.23). Catalysed by NAD+ kinase: ppnK (AMD27_05250).
- NAD+ <=> NADP+. NADPH + NAD+ <=> NADP+ + NADH (R00112, EC 1.6.1.1). Catalysed by NAD(P) transhydrogenase: AMD27_10795.
- NAD+ <=> Nicotinamide. NAD+ + Histone N6-acetyl-L-lysine + H2O <=> Nicotinamide + Histone-L-lysine + O-Acetyl-ADP-ribose + H+ (R10633, EC 2.3.1.286). Catalysed by NAD-dependent protein deacetylase/lipoamidase: AMD27_09200.
- NAD+ <=> Nicotinamide. NAD+ + Protein N6-acetyl-L-lysine + H2O <=> Nicotinamide + Protein lysine + O-Acetyl-ADP-ribose + H+ (R10634, EC 2.3.1.286). Catalysed by NAD-dependent protein deacetylase/lipoamidase: AMD27_09200.
- NAD+ <=> NADP+. NADPH + NAD+ + H+ <=> NADP+ + NADH + H+ (R13176, EC 7.1.1.1). Catalysed by proton-translocating NAD(P)+ transhydrogenase subunit alpha: AMD27_02575, AMD27_02580; proton-translocating NAD(P)+ transhydrogenase subunit beta: AMD27_02585.
- dGDP <=> dGMP. ATP + dGMP <=> ADP + dGDP (R02090, EC 2.7.4.8). Catalysed by guanylate kinase: AMD27_01585.
- dCDP <=> dCMP. ATP + dCMP <=> ADP + dCDP (R01665, EC 2.7.4.25). Catalysed by CMP/dCMP kinase: AMD27_09580.
- L-Alanine <=> D-Alanine (R00401, EC 5.1.1.1). Catalysed by alanine racemase: AMD27_03485, AMD27_06720.
- (1R,6S)-1,6-Dihydroxycyclohexa-2,4-diene-1-carboxylate <=> Benzoate. Benzoate + NADPH + H+ + Oxygen <=> (1R,6S)-1,6-Dihydroxycyclohexa-2,4-diene-1-carboxylate + NADP+ (R05622, EC 1.14.12.10). Catalysed by benzoate/toluate 1,2-dioxygenase subunit alpha: AMD27_07860; benzoate/toluate 1,2-dioxygenase subunit beta: AMD27_07855; benzoate/toluate 1,2-dioxygenase reductase component: AMD27_07850.
- 4-Guanidinobutanamide <=> 4-Guanidinobutanoate. 4-Guanidinobutanamide + H2O <=> 4-Guanidinobutanoate + Ammonia (R03180, EC 3.5.1.4). Catalysed by amidase: amiE.
- L-Arginine <=> D-Arginine (R00567, EC 5.1.1.10). Catalysed by amino-acid racemase: AMD27_11180.
- Indole <=> L-Tryptophan. L-Serine + Indole <=> L-Tryptophan + H2O (R00674, EC 4.2.1.20). Catalysed by tryptophan synthase alpha chain: AMD27_03170; tryptophan synthase beta chain: AMD27_12840.
- Pyridoxal phosphate <=> Pyridoxamine phosphate. Pyridoxamine phosphate + H2O + Oxygen <=> Pyridoxal phosphate + Ammonia + Hydrogen peroxide (R00277, EC 1.4.3.5). Catalysed by pyridoxamine 5'-phosphate oxidase: AMD27_15255.
- D-Gluconic acid <=> D-Glucono-1,5-lactone. D-Glucono-1,5-lactone + H2O <=> D-Gluconic acid (R01519, EC 3.1.1.17). Catalysed by gluconolactonase: AMD27_07920.
- D-Glucono-1,5-lactone <=> D-Glucose. D-Glucose + Ubiquinone <=> D-Glucono-1,5-lactone + Ubiquinol (R06620, EC 1.1.5.2). Catalysed by quinoprotein glucose dehydrogenase: AMD27_04015.
- O-Phospho-L-serine <=> L-Cysteine. O-Phospho-L-serine + Hydrogen sulfide <=> L-Cysteine + Orthophosphate (R07274, EC 2.5.1.47). Catalysed by cysteine synthase: AMD27_07650.
- Thiamine <=> 5-(2-Hydroxyethyl)-4-methylthiazole + 4-Amino-5-hydroxymethyl-2-methylpyrimidine. Thiamine + H2O <=> 4-Amino-5-hydroxymethyl-2-methylpyrimidine + 5-(2-Hydroxyethyl)-4-methylthiazole + H+ (R02133, EC 3.5.99.2). Catalysed by thiaminase (transcriptional activator TenA): AMD27_14955.
- 4-Amino-5-aminomethyl-2-methylpyrimidine <=> 4-Amino-5-hydroxymethyl-2-methylpyrimidine. 4-Amino-5-aminomethyl-2-methylpyrimidine + H2O <=> 4-Amino-5-hydroxymethyl-2-methylpyrimidine + Ammonia (R09993, EC 3.5.99.2). Catalysed by thiaminase (transcriptional activator TenA): AMD27_14955.
- Thymine <=> Thymidine. Thymidine + Orthophosphate <=> Thymine + 2-Deoxy-D-ribose 1-phosphate (R01570, EC 2.4.2.2). Catalysed by purine/pyrimidine-nucleoside phosphorylase: AMD27_01430.
- dTTP <=> dTMP. dTTP + H2O <=> dTMP + Diphosphate (R11323, EC 3.6.1.9, 3.6.1.-). Catalysed by nucleoside triphosphate diphosphatase: AMD27_02640; nucleoside triphosphate pyrophosphatase: AMD27_11865.
- Thymidine <=> dTMP. dTMP + H2O <=> Thymidine + Orthophosphate (R01569, EC 3.1.3.5). Catalysed by 5'/3'-nucleotidase: AMD27_10490; 5'-nucleotidase / UDP-sugar diphosphatase: AMD27_07305.
- 7,8-Diaminononanoate <=> 8-Amino-7-(carboxyamino)nonanoate. 7,8-Diaminononanoate + CO2 <=> 8-Amino-7-(carboxyamino)nonanoate (R12933, EC 6.3.3.3). Catalysed by dethiobiotin synthetase: AMD27_12530.
- 3-Hydroxypimeloyl-CoA <=> 3-Oxopimeloyl-CoA. 3-Hydroxypimeloyl-CoA + NAD+ <=> 3-Oxopimeloyl-CoA + NADH + H+ (R05305, EC 1.1.1.35). Catalysed by 3-hydroxyacyl-CoA dehydrogenase / enoyl-CoA hydratase / 3-hydroxybutyryl-CoA epimerase: AMD27_03115; 3-hydroxyacyl-CoA dehydrogenase / enoyl-CoA hydratase / 3-hydroxybutyryl-CoA epimerase / enoyl-CoA isomerase: fadB, AMD27_05720.
- 3-Oxopimeloyl-CoA <=> Glutaryl-CoA. 3-Oxopimeloyl-CoA + CoA <=> Glutaryl-CoA + Acetyl-CoA (R05586, EC 2.3.1.16). Catalysed by acetyl-CoA acyltransferase: fadA.
- Biotin <=> Biotinyl-5'-AMP. ATP + Biotin <=> Diphosphate + Biotinyl-5'-AMP (R01074, EC 6.3.4.15). Catalysed by BirA family transcriptional regulator, biotin operon repressor / biotin---[acetyl-CoA-carboxylase] ligase: AMD27_12605.
- Biotinyl-5'-AMP <=> Holo-[carboxylase]. Biotinyl-5'-AMP + Apo-[carboxylase] <=> AMP + Holo-[carboxylase] (R05145, EC 6.3.4.15). Catalysed by BirA family transcriptional regulator, biotin operon repressor / biotin---[acetyl-CoA-carboxylase] ligase: AMD27_12605.
- Urea <=> HCO3-. Urea + 2 H2O <=> HCO3- + 2 Ammonia (R13420, EC 3.5.1.5). Catalysed by urease subunit alpha: ureC (AMD27_02095); urease subunit beta: AMD27_02090; urease subunit gamma: ureA (AMD27_02085).
- HCO3- <=> CO2. HCO3- + H+ <=> CO2 + H2O (R10092, EC 4.2.1.1). Catalysed by carbonic anhydrase: AMD27_04125.
- Tetrahydrobiopterin <=> 7,8-Dihydrobiopterin. Tetrahydrobiopterin + NADP+ <=> 7,8-Dihydrobiopterin + NADPH + H+ (R11765, EC 1.5.1.3). Catalysed by dihydrofolate reductase: AMD27_02260.
- O-Acetyl-L-serine <=> S-Sulfo-L-cysteine. O-Acetyl-L-serine + Thiosulfate <=> S-Sulfo-L-cysteine + Acetate (R03132, EC 2.5.1.144). Catalysed by S-sulfo-L-cysteine synthase (O-acetyl-L-serine-dependent): AMD27_02615.
- L-2,4-Diaminobutanoate <=> 1,3-Diaminopropane. L-2,4-Diaminobutanoate <=> 1,3-Diaminopropane + CO2 (R07650, EC 4.1.1.86). Catalysed by L-2,4-diaminobutyrate decarboxylase: AMD27_05570.
- Reduced FMN <=> FMN. Reduced FMN + NADP+ <=> FMN + NADPH + H+ (R05706, EC 1.5.1.38). Catalysed by FMN reductase: AMD27_15070.
- S-(Hydroxymethyl)glutathione <=> S-Formylglutathione. S-(Hydroxymethyl)glutathione + NAD+ <=> S-Formylglutathione + NADH + H+ (R06983, EC 1.1.1.284). Catalysed by S-(hydroxymethyl)glutathione dehydrogenase / alcohol dehydrogenase: AMD27_08110.
- S-Formylglutathione <=> Formate. S-Formylglutathione + H2O <=> Formate + Glutathione (R00527, EC 3.1.2.12). Catalysed by S-formylglutathione hydrolase: AMD27_03420.
- Methylamine <=> N-Methyl-L-glutamate. Methylamine + L-Glutamate <=> Ammonia + N-Methyl-L-glutamate (R01586, EC 2.1.1.21). Catalysed by methylamine---glutamate N-methyltransferase subunit C: AMD27_02695.
- Molybdoenzyme molybdenum cofactor <=> Guanylyl molybdenum cofactor. Molybdoenzyme molybdenum cofactor + GTP <=> Guanylyl molybdenum cofactor + Diphosphate (R11581, EC 2.7.7.77). Catalysed by molybdenum cofactor guanylyltransferase: AMD27_07775.
